Leucine Degradation and HMG-CoA Metabolism in Leptospira interrogans serovar Copenhageni
Subsystem of Leptospira_interrogans_serovar_Copenhageni_str._Fiocruz_L1-130_SEED_model (yw595/SEED), a genome-scale metabolic model of Leptospira interrogans serovar Copenhageni. It holds 5 reactions and 7 genes.

reaction | equation | compartment | EC | gene rule | PMID
L-Leucine:2-oxoglutarate aminotransferase | 2-Oxoglutarate + L-Leucine <=> L-Glutamate + 4MOP | cytosol | 2.6.1.6 | peg.3393 | -
(S)-3-Hydroxy-3-methylglutaryl-CoA acetoacetate-lyase | HMG-CoA <=> Acetyl-CoA + Acetoacetate | cytosol | 4.1.3.4 | peg.2699 | -
Acetoacetate:CoA ligase (AMP-forming) | ATP + CoA + H+ + Acetoacetate => PPi + AMP + Acetoacetyl-CoA | cytosol | 6.2.1.16 | peg.2444 | -
3-Methylbutanoyl-CoA:(acceptor) 2,3-oxidoreductase | FAD + Isovaleryl-CoA <=> FADH2 + Dimethylacryloyl-CoA | cytosol | 1.3.99.3 | (peg.352) or (peg.567) or (peg.944) | -
3-Methylcrotonoyl-CoA:carbon-dioxide ligase (ADP-forming) | ATP + H2CO3 + Dimethylacryloyl-CoA <=> ADP + Phosphate + H+ + 3-Methylglutaconyl-CoA | cytosol | 6.4.1.4 | peg.428 | -

Genes: peg.428, peg.3393, peg.2699, peg.352, peg.567, peg.944, peg.2444